A KEGG organism pathway
Organism: Gimesia alba (Prokaryotes > Bacteria > Planctomycetota > Gimesia)
Projected from a reference pathway through KEGG orthologs, so not all of it need apply to this organism.
Only part of this genome's gene assignments is listed here.

Reaction sequence 1
1) Acetyl-[acyl-carrier protein] + Malonyl-[acyl-carrier protein] => Acetoacetyl-[acp]. Acetyl-[acyl-carrier protein] + Malonyl-[acyl-carrier protein] <=> Acetoacetyl-[acp] + CO2 + Acyl-carrier protein (R04355, EC 2.3.1.179). Catalysed by 3-oxoacyl-[acyl-carrier-protein] synthase II: fabF_1 (Pan241w_13390), fabF_2 (Pan241w_13400), fabF_3 (Pan241w_25470), fabF_4 (Pan241w_31240), fabF_5 (Pan241w_38660), fabF_6 (Pan241w_54600).
2) Acetoacetyl-[acp] => (3R)-3-Hydroxybutanoyl-[acyl-carrier protein]. (3R)-3-Hydroxybutanoyl-[acyl-carrier protein] + NADP+ <=> Acetoacetyl-[acp] + NADPH + H+ (R04533, EC 1.1.1.100). Catalysed by 3-oxoacyl-[acyl-carrier protein] reductase: fabG_2 (Pan241w_14480), fabG_4 (Pan241w_20010), fabG_8 (Pan241w_54630).
3) (3R)-3-Hydroxybutanoyl-[acyl-carrier protein] => But-2-enoyl-[acyl-carrier protein]. (3R)-3-Hydroxybutanoyl-[acyl-carrier protein] <=> But-2-enoyl-[acyl-carrier protein] + H2O (R04428, EC 4.2.1.59). Catalysed by 3-hydroxyacyl-[acyl-carrier-protein] dehydratase: fabZ_1 (Pan241w_03270), fabZ_2 (Pan241w_38620), fabZ_3 (Pan241w_54610), fabZ_4 (Pan241w_54640).
4) But-2-enoyl-[acyl-carrier protein] => Butyryl-[acp]. Butyryl-[acp] + NAD+ <=> But-2-enoyl-[acyl-carrier protein] + NADH + H+ (R04429, EC 1.3.1.9). Catalysed by enoyl-[acyl-carrier protein] reductase I: fabI_1 (Pan241w_25580), fabI_2 (Pan241w_47010). Alternatively: Butyryl-[acp] + NADP+ <=> But-2-enoyl-[acyl-carrier protein] + NADPH + H+ (R04430, EC 1.3.1.10). Catalysed by enoyl-[acyl-carrier protein] reductase I: fabI_1, fabI_2.
5) Butyryl-[acp] + Malonyl-[acyl-carrier protein] => 3-Oxohexanoyl-[acp]. Butyryl-[acp] + Malonyl-[acyl-carrier protein] <=> 3-Oxohexanoyl-[acp] + CO2 + Acyl-carrier protein (R04952, EC 2.3.1.179). Catalysed by 3-oxoacyl-[acyl-carrier-protein] synthase II: fabF_1, fabF_2, fabF_3, fabF_4, fabF_5, fabF_6.
6) 3-Oxohexanoyl-[acp] => (3R)-3-Hydroxyhexanoyl-[acyl-carrier protein]. (3R)-3-Hydroxyhexanoyl-[acyl-carrier protein] + NADP+ <=> 3-Oxohexanoyl-[acp] + NADPH + H+ (R04953, EC 1.1.1.100). Catalysed by 3-oxoacyl-[acyl-carrier protein] reductase: fabG_2, fabG_4, fabG_8.
7) (3R)-3-Hydroxyhexanoyl-[acyl-carrier protein] => trans-Hex-2-enoyl-[acp]. (3R)-3-Hydroxyhexanoyl-[acyl-carrier protein] <=> trans-Hex-2-enoyl-[acp] + H2O (R04954, EC 4.2.1.59). Catalysed by 3-hydroxyacyl-[acyl-carrier-protein] dehydratase: fabZ_1, fabZ_2, fabZ_3, fabZ_4.
8) trans-Hex-2-enoyl-[acp] => Hexanoyl-[acp]. Hexanoyl-[acp] + NAD+ <=> trans-Hex-2-enoyl-[acp] + NADH + H+ (R04955, EC 1.3.1.9). Catalysed by enoyl-[acyl-carrier protein] reductase I: fabI_1, fabI_2. Alternatively: Hexanoyl-[acp] + NADP+ <=> trans-Hex-2-enoyl-[acp] + NADPH + H+ (R04956, EC 1.3.1.10). Catalysed by enoyl-[acyl-carrier protein] reductase I: fabI_1, fabI_2.
9) Hexanoyl-[acp] + Malonyl-[acyl-carrier protein] => 3-Oxooctanoyl-[acp]. Hexanoyl-[acp] + Malonyl-[acyl-carrier protein] <=> 3-Oxooctanoyl-[acp] + CO2 + Acyl-carrier protein (R04957, EC 2.3.1.179). Catalysed by 3-oxoacyl-[acyl-carrier-protein] synthase II: fabF_1, fabF_2, fabF_3, fabF_4, fabF_5, fabF_6.
10) 3-Oxooctanoyl-[acp] => (3R)-3-Hydroxyoctanoyl-[acyl-carrier protein]. (3R)-3-Hydroxyoctanoyl-[acyl-carrier protein] + NADP+ <=> 3-Oxooctanoyl-[acp] + NADPH + H+ (R04536, EC 1.1.1.100). Catalysed by 3-oxoacyl-[acyl-carrier protein] reductase: fabG_2, fabG_4, fabG_8.
11) (3R)-3-Hydroxyoctanoyl-[acyl-carrier protein] => trans-Oct-2-enoyl-[acp]. (3R)-3-Hydroxyoctanoyl-[acyl-carrier protein] <=> trans-Oct-2-enoyl-[acp] + H2O (R04537, EC 4.2.1.59). Catalysed by 3-hydroxyacyl-[acyl-carrier-protein] dehydratase: fabZ_1, fabZ_2, fabZ_3, fabZ_4.
12) trans-Oct-2-enoyl-[acp] => Octanoyl-[acp]. Octanoyl-[acp] + NAD+ <=> trans-Oct-2-enoyl-[acp] + NADH + H+ (R04958, EC 1.3.1.9). Catalysed by enoyl-[acyl-carrier protein] reductase I: fabI_1, fabI_2. Alternatively: Octanoyl-[acp] + NADP+ <=> trans-Oct-2-enoyl-[acp] + NADPH + H+ (R04959, EC 1.3.1.10). Catalysed by enoyl-[acyl-carrier protein] reductase I: fabI_1, fabI_2.
13) Octanoyl-[acp] + Malonyl-[acyl-carrier protein] => 3-Oxodecanoyl-[acp]. Octanoyl-[acp] + Malonyl-[acyl-carrier protein] <=> 3-Oxodecanoyl-[acp] + CO2 + Acyl-carrier protein (R04960, EC 2.3.1.179). Catalysed by 3-oxoacyl-[acyl-carrier-protein] synthase II: fabF_1, fabF_2, fabF_3, fabF_4, fabF_5, fabF_6.
14) 3-Oxodecanoyl-[acp] => (3R)-3-Hydroxydecanoyl-[acyl-carrier protein]. (3R)-3-Hydroxydecanoyl-[acyl-carrier protein] + NADP+ <=> 3-Oxodecanoyl-[acp] + NADPH (R04534, EC 1.1.1.100). Catalysed by 3-oxoacyl-[acyl-carrier protein] reductase: fabG_2, fabG_4, fabG_8.
15) (3R)-3-Hydroxydecanoyl-[acyl-carrier protein] => trans-Dec-2-enoyl-[acp]. (3R)-3-Hydroxydecanoyl-[acyl-carrier protein] <=> trans-Dec-2-enoyl-[acp] + H2O (R04535, EC 4.2.1.59). Catalysed by 3-hydroxyacyl-[acyl-carrier-protein] dehydratase: fabZ_1, fabZ_2, fabZ_3, fabZ_4.
16) trans-Dec-2-enoyl-[acp] => Decanoyl-[acp]. Decanoyl-[acp] + NAD+ <=> trans-Dec-2-enoyl-[acp] + NADH + H+ (R04961, EC 1.3.1.9). Catalysed by enoyl-[acyl-carrier protein] reductase I: fabI_1, fabI_2. Alternatively: Decanoyl-[acp] + NADP+ <=> trans-Dec-2-enoyl-[acp] + NADPH + H+ (R04962, EC 1.3.1.10). Catalysed by enoyl-[acyl-carrier protein] reductase I: fabI_1, fabI_2.
17) Decanoyl-[acp] + Malonyl-[acyl-carrier protein] => 3-Oxododecanoyl-[acp]. Decanoyl-[acp] + Malonyl-[acyl-carrier protein] <=> 3-Oxododecanoyl-[acp] + CO2 + Acyl-carrier protein (R04963, EC 2.3.1.179). Catalysed by 3-oxoacyl-[acyl-carrier-protein] synthase II: fabF_1, fabF_2, fabF_3, fabF_4, fabF_5, fabF_6.
18) 3-Oxododecanoyl-[acp] => (3R)-3-Hydroxydodecanoyl-[acyl-carrier protein]. (3R)-3-Hydroxydodecanoyl-[acyl-carrier protein] + NADP+ <=> 3-Oxododecanoyl-[acp] + NADPH + H+ (R04964, EC 1.1.1.100). Catalysed by 3-oxoacyl-[acyl-carrier protein] reductase: fabG_2, fabG_4, fabG_8.
19) (3R)-3-Hydroxydodecanoyl-[acyl-carrier protein] => trans-Dodec-2-enoyl-[acp]. (3R)-3-Hydroxydodecanoyl-[acyl-carrier protein] <=> trans-Dodec-2-enoyl-[acp] + H2O (R04965, EC 4.2.1.59). Catalysed by 3-hydroxyacyl-[acyl-carrier-protein] dehydratase: fabZ_1, fabZ_2, fabZ_3, fabZ_4.
20) trans-Dodec-2-enoyl-[acp] => Dodecanoyl-[acyl-carrier protein]. Dodecanoyl-[acyl-carrier protein] + NAD+ <=> trans-Dodec-2-enoyl-[acp] + NADH + H+ (R04724, EC 1.3.1.9). Catalysed by enoyl-[acyl-carrier protein] reductase I: fabI_1, fabI_2. Alternatively: Dodecanoyl-[acyl-carrier protein] + NADP+ <=> trans-Dodec-2-enoyl-[acp] + NADPH + H+ (R04725, EC 1.3.1.10). Catalysed by enoyl-[acyl-carrier protein] reductase I: fabI_1, fabI_2.
21) Dodecanoyl-[acyl-carrier protein] + Malonyl-[acyl-carrier protein] => 3-Oxotetradecanoyl-[acp]. Dodecanoyl-[acyl-carrier protein] + Malonyl-[acyl-carrier protein] <=> 3-Oxotetradecanoyl-[acp] + CO2 + Acyl-carrier protein (R04726, EC 2.3.1.179). Catalysed by 3-oxoacyl-[acyl-carrier-protein] synthase II: fabF_1, fabF_2, fabF_3, fabF_4, fabF_5, fabF_6.
22) 3-Oxotetradecanoyl-[acp] => (3R)-3-Hydroxytetradecanoyl-[acyl-carrier protein]. (3R)-3-Hydroxytetradecanoyl-[acyl-carrier protein] + NADP+ <=> 3-Oxotetradecanoyl-[acp] + NADPH + H+ (R04566, EC 1.1.1.100). Catalysed by 3-oxoacyl-[acyl-carrier protein] reductase: fabG_2, fabG_4, fabG_8.
23) (3R)-3-Hydroxytetradecanoyl-[acyl-carrier protein] => trans-Tetradec-2-enoyl-[acp]. (3R)-3-Hydroxytetradecanoyl-[acyl-carrier protein] <=> trans-Tetradec-2-enoyl-[acp] + H2O (R04568, EC 4.2.1.59). Catalysed by 3-hydroxyacyl-[acyl-carrier-protein] dehydratase: fabZ_1, fabZ_2, fabZ_3, fabZ_4.
24) trans-Tetradec-2-enoyl-[acp] => Tetradecanoyl-[acp]. Tetradecanoyl-[acp] + NAD+ <=> trans-Tetradec-2-enoyl-[acp] + NADH + H+ (R04966, EC 1.3.1.9). Catalysed by enoyl-[acyl-carrier protein] reductase I: fabI_1, fabI_2. Alternatively: Tetradecanoyl-[acp] + NADP+ <=> trans-Tetradec-2-enoyl-[acp] + NADPH + H+ (R04967, EC 1.3.1.10). Catalysed by enoyl-[acyl-carrier protein] reductase I: fabI_1, fabI_2.
25) Tetradecanoyl-[acp] + Malonyl-[acyl-carrier protein] => 3-Oxohexadecanoyl-[acp]. Tetradecanoyl-[acp] + Malonyl-[acyl-carrier protein] <=> 3-Oxohexadecanoyl-[acp] + CO2 + Acyl-carrier protein (R04968, EC 2.3.1.179). Catalysed by 3-oxoacyl-[acyl-carrier-protein] synthase II: fabF_1, fabF_2, fabF_3, fabF_4, fabF_5, fabF_6.
26) 3-Oxohexadecanoyl-[acp] => (3R)-3-Hydroxypalmitoyl-[acyl-carrier protein]. (3R)-3-Hydroxypalmitoyl-[acyl-carrier protein] + NADP+ <=> 3-Oxohexadecanoyl-[acp] + NADPH + H+ (R04543, EC 1.1.1.100). Catalysed by 3-oxoacyl-[acyl-carrier protein] reductase: fabG_2, fabG_4, fabG_8.
27) (3R)-3-Hydroxypalmitoyl-[acyl-carrier protein] => trans-Hexadec-2-enoyl-[acp]. (3R)-3-Hydroxypalmitoyl-[acyl-carrier protein] <=> trans-Hexadec-2-enoyl-[acp] + H2O (R04544, EC 4.2.1.59). Catalysed by 3-hydroxyacyl-[acyl-carrier-protein] dehydratase: fabZ_1, fabZ_2, fabZ_3, fabZ_4.
28) trans-Hexadec-2-enoyl-[acp] => Hexadecanoyl-[acp]. Hexadecanoyl-[acp] + NAD+ <=> trans-Hexadec-2-enoyl-[acp] + NADH + H+ (R04969, EC 1.3.1.9). Catalysed by enoyl-[acyl-carrier protein] reductase I: fabI_1, fabI_2. Alternatively: Hexadecanoyl-[acp] + NADP+ <=> trans-Hexadec-2-enoyl-[acp] + NADPH + H+ (R04970, EC 1.3.1.10). Catalysed by enoyl-[acyl-carrier protein] reductase I: fabI_1, fabI_2.

Further reactions
  3-Oxohexanoyl-CoA <=> Butanoyl-CoA + Acetyl-CoA. Acetyl-CoA + Butanoyl-CoA <=> CoA + 3-Oxohexanoyl-CoA (R01177, EC 2.3.1.9). Catalysed by acetyl-CoA C-acetyltransferase: thlA (Pan241w_36220).
  Acetoacetyl-CoA <=> Acetyl-CoA. 2 Acetyl-CoA <=> CoA + Acetoacetyl-CoA (R00238, EC 2.3.1.9). Catalysed by acetyl-CoA C-acetyltransferase: thlA.
  Acetyl-CoA => Malonyl-CoA. ATP + Acetyl-CoA + HCO3- <=> ADP + Orthophosphate + Malonyl-CoA (R00742, EC 6.4.1.2). Catalysed by acetyl-CoA carboxylase, biotin carboxylase subunit: accC (Pan241w_03490); acetyl-CoA carboxylase carboxyl transferase subunit beta: accD (Pan241w_25690); acetyl-CoA carboxylase biotin carboxyl carrier protein: accB (Pan241w_03480).
  Malonyl-CoA => Malonyl-[acyl-carrier protein]. Malonyl-CoA + Acyl-carrier protein <=> CoA + Malonyl-[acyl-carrier protein] (R01626, EC 2.3.1.39). Catalysed by [acyl-carrier-protein] S-malonyltransferase: fabD (Pan241w_13360).
  Hexadecanoyl-[acp] => 3-Oxostearoyl-[acp]. Hexadecanoyl-[acp] + Malonyl-[acyl-carrier protein] <=> 3-Oxostearoyl-[acp] + Acyl-carrier protein + CO2 (R07762, EC 2.3.1.179). Catalysed by 3-oxoacyl-[acyl-carrier-protein] synthase II: fabF_1, fabF_2, fabF_3, fabF_4, fabF_5, fabF_6.
  3-Oxostearoyl-[acp] => (3R)-3-Hydroxyoctadecanoyl-[acyl-carrier protein]. 3-Oxostearoyl-[acp] + NADPH + H+ <=> (3R)-3-Hydroxyoctadecanoyl-[acyl-carrier protein] + NADP+ (R07763, EC 1.1.1.100). Catalysed by 3-oxoacyl-[acyl-carrier protein] reductase: fabG_2, fabG_4, fabG_8.
  (3R)-3-Hydroxyoctadecanoyl-[acyl-carrier protein] => (2E)-Octadecenoyl-[acp]. (3R)-3-Hydroxyoctadecanoyl-[acyl-carrier protein] <=> (2E)-Octadecenoyl-[acp] + H2O (R07764, EC 2.3.1.-, 4.2.1.-). Catalysed by 3-hydroxyacyl-[acyl-carrier-protein] dehydratase: fabZ_1, fabZ_2, fabZ_3, fabZ_4.
  (2E)-Octadecenoyl-[acp] => Octadecanoyl-[acyl-carrier protein]. (2E)-Octadecenoyl-[acp] + NADH + H+ <=> Octadecanoyl-[acyl-carrier protein] + NAD+ (R07765, EC 1.3.1.9). Catalysed by enoyl-[acyl-carrier protein] reductase I: fabI_1, fabI_2.

The pathway described above: Fatty acid metabolism - Gimesia alba
KEGG pathway gaz01212
Class: Pathway map

Modules complete in this genome
  Fatty acid biosynthesis, elongation (M00083)
